One subsystem of AGORA2 Streptococcus sanguinis SK678, a genome-scale metabolic model of Streptococcus sanguinis SK678, version 2.01: 11 reactions and 11 genes.

- N2-Acetyl-L-aminoadipyl-delta-phosphate + NADPH → N2-Acetyl-L-aminoadipate semialdehyde + NADP+ + phosphate in the cytosol. Lysine biosynthesis AAA pathway 2/AcetylCoA to Lysine, encoded by DQM63_RS05785 or HMPREF9392_RS04650.
- H2O + Lysopine + NADP+ ⇌ H+ + L-lysine + NADPH + Pyruvate in the cytosol. N2-(D-1-carboxylethyl)-L-lysine:NADP+ oxidoreductase (L-lysine-forming), encoded by HMPREF9392_RS05170 or WP_002902844.1.
- H+ + L-lysine → 1,5-Diaminopentane + CO2 in the cytosol. lysine decarboxylase (EC 4.1.1.18), encoded by WP_002901957.1.
- L-Aspartate 4-semialdehyde + Pyruvate ⇌ 4-hydroxy-tetrahydrodipicolinate + H2O + H+ in the cytosol. 4-hydroxy-tetrahydrodipicolinate synthase, encoded by 888819.3.1270.peg.
- 4-hydroxy-tetrahydrodipicolinate + H+ + NADH ⇌ H2O + NAD+ + 2,3,4,5-Tetrahydrodipicolinate in the cytosol. 4-hydroxy-tetrahydrodipicolinate reductase, encoded by 888819.3.1178.peg.
- L-glutamate + H2O + H+ + 2,3,4,5-Tetrahydrodipicolinate → LL-2,6-Diaminoheptanedioate + 2-Oxoglutarate in the cytosol. L,L-diaminopimelate aminotransferase (irreversible), encoded by 888819.3.324.peg.
- 2-Oxoglutarate + N6-Acetyl-LL-2,6-diaminoheptanedioate ⇌ N Acetyl L 2 amino 6 oxopimelate + L-glutamate in the cytosol. Acetyl-L,L-diaminopimelate aminotransferase (EC 2.6.1.-), encoded by 888819.3.325.peg.
- H2O + H+ + 2,3,4,5-Tetrahydrodipicolinate → L-2-Amino-6-oxopimelate in the cytosol. 2,3,4,5-Tetrahydrodipicolinate conversion to L-2-Amino-6-oxopimelate (spontaneous), no gene assigned.
- NAD+ + 2,3,4,5-Tetrahydrodipicolinate ⇌ 2,3-Dihydrodipicolinate + H+ + NADH in the cytosol. 2,3,4,5-Tetrahydrodipicolinate:NAD+ oxidoreductase, encoded by DQM63_RS01760.
- 2,3-Dihydrodipicolinate + H+ + NADPH → NADP+ + 2,3,4,5-Tetrahydrodipicolinate in the cytosol. dihydrodipicolinate reductase (NADPH) (EC 1.3.1.26), encoded by DQM63_RS01760.
- H2O + N6-Acetyl-LL-2,6-diaminoheptanedioate → LL-2,6-Diaminoheptanedioate + Acetate in the cytosol. N-acetyl-L,L-diaminopimelate deacetylase irreversible, encoded by HMPREF9392_RS09275.

Genes: 888819.3.324.peg, 888819.3.1178.peg, 888819.3.1270.peg, DQM63_RS05785, HMPREF9392_RS04650, 888819.3.325.peg, HMPREF9392_RS05170, WP_002902844.1, HMPREF9392_RS09275, DQM63_RS01760, WP_002901957.1

Subsystem: Lysine metabolism